One subsystem of AGORA2 Helicobacter pylori Hp H 24b, a genome-scale metabolic model of Helicobacter pylori Hp H 24b, version 2.01: 212 reactions.
Reactions are grouped by the subsystem they have in other AGORA2 strains.

- 7-Aminoclonazepam [extracellular] <=> 7-Aminoclonazepam [periplasm]. 7-Aminoclonazepam diffusion extracellular to periplasm, no gene assigned.
- 7-Aminoclonazepam [periplasm] <=> 7-Aminoclonazepam [cytoplasm]. 7-Aminoclonazepam transport, reversible, hypothetical reaction, periplasmatic, no gene assigned.
- Acetoacetate [extracellular] <=> Acetoacetate [periplasm]. acetoacetate diffusion extracellular to periplasm, no gene assigned.
- Acetoacetate [periplasm] + proton [periplasm] <=> Acetoacetate [cytoplasm] + proton [cytoplasm]. Acetoacetate Transport via Proton Symport, periplasmatic, no gene assigned.
- Acetate [extracellular] <=> Acetate [periplasm]. acetate diffusion extracellular to periplasm, no gene assigned.
- Acetate [periplasm] <=> Acetate [cytoplasm]. acetate transporter, periplasmatic, no gene assigned.
- Adenine [extracellular] <=> Adenine [periplasm]. Adenine diffusion extracellular to periplasm, no gene assigned.
- Adenosylcobalamin [extracellular] <=> Adenosylcobalamin [periplasm]. Adenosylcobalamin diffusion extracellular to periplasm, no gene assigned.
- Adenosylcobalamin [periplasm] + ATP [cytoplasm] + Water [cytoplasm] => Adenosylcobalamin [cytoplasm] + ADP [cytoplasm] + proton [cytoplasm] + hydrogenphosphate [cytoplasm]. Adenosylcobalamin transport via ABC system, periplasmatic, no gene assigned.
- 2-Oxoglutarate [extracellular] <=> 2-Oxoglutarate [periplasm]. 2-Oxoglutarate diffusion extracellular to periplasm, no gene assigned.
- 2-Oxoglutarate [periplasm] + proton [periplasm] <=> 2-Oxoglutarate [cytoplasm] + proton [cytoplasm]. 2-oxoglutarate reversible transport via symport, periplasmatic, no gene assigned.
- L-alanyl-L-aspartate [extracellular] <=> L-alanyl-L-aspartate [periplasm]. L-alanyl-L-aspartate diffusion extracellular to periplasm, no gene assigned.
- L-alanyl-L-aspartate [periplasm] + ATP [cytoplasm] + Water [cytoplasm] => ADP [cytoplasm] + L-alanyl-L-aspartate [cytoplasm] + proton [cytoplasm] + hydrogenphosphate [cytoplasm]. L-alanyl-L-aspartate transport via ABC system, periplasmatic, no gene assigned.
- L-alanyl-L-glutamine [extracellular] <=> L-alanyl-L-glutamine [periplasm]. L-alanyl-L-glutamine diffusion extracellular to periplasm, no gene assigned.
- L-alanyl-L-glutamine [periplasm] + ATP [cytoplasm] + Water [cytoplasm] => ADP [cytoplasm] + L-alanyl-L-glutamine [cytoplasm] + proton [cytoplasm] + hydrogenphosphate [cytoplasm]. L-alanyl-L-glutamine transport via ABC system, periplasmatic, no gene assigned.
- L-alanyl-L-glutamate [extracellular] <=> L-alanyl-L-glutamate [periplasm]. L-alanyl-L-glutamate diffusion extracellular to periplasm, no gene assigned.
- L-alanyl-L-glutamate [periplasm] + ATP [cytoplasm] + Water [cytoplasm] => ADP [cytoplasm] + L-alanyl-L-glutamate [cytoplasm] + proton [cytoplasm] + hydrogenphosphate [cytoplasm]. L-alanyl-L-glutamate transport via ABC system, periplasmatic, no gene assigned.
- L-alanylglycine [extracellular] <=> L-alanylglycine [periplasm]. L-alanylglycine diffusion extracellular to periplasm, no gene assigned.
- L-alanylglycine [periplasm] + ATP [cytoplasm] + Water [cytoplasm] => ADP [cytoplasm] + L-alanylglycine [cytoplasm] + proton [cytoplasm] + hydrogenphosphate [cytoplasm]. L-alanylglycine transport via ABC system, periplasmatic, no gene assigned.
- L-alanyl-L-histidine [extracellular] <=> L-alanyl-L-histidine [periplasm]. L-alanyl-L-histidine diffusion extracellular to periplasm, no gene assigned.
- L-alanyl-L-histidine [periplasm] + ATP [cytoplasm] + Water [cytoplasm] => ADP [cytoplasm] + L-alanyl-L-histidine [cytoplasm] + proton [cytoplasm] + hydrogenphosphate [cytoplasm]. L-alanyl-L-histidine transport via ABC system, periplasmatic, no gene assigned.
- L-alanyl-L-leucine [extracellular] <=> L-alanyl-L-leucine [periplasm]. L-alanyl-L-leucine diffusion extracellular to periplasm, no gene assigned.
- L-alanyl-L-leucine [periplasm] + ATP [cytoplasm] + Water [cytoplasm] => ADP [cytoplasm] + L-alanyl-L-leucine [cytoplasm] + proton [cytoplasm] + hydrogenphosphate [cytoplasm]. L-alanyl-L-leucine transport via ABC system, periplasmatic, no gene assigned.
- L-alanyl-L-threonine [extracellular] <=> L-alanyl-L-threonine [periplasm]. L-alanyl-L-threonine diffusion extracellular to periplasm, no gene assigned.
- L-alanyl-L-threonine [periplasm] + ATP [cytoplasm] + Water [cytoplasm] => ADP [cytoplasm] + L-alanyl-L-threonine [cytoplasm] + proton [cytoplasm] + hydrogenphosphate [cytoplasm]. L-alanyl-L-threonine transport via ABC system, periplasmatic, no gene assigned.
- L-alanine [extracellular] <=> L-alanine [periplasm]. L-alanine diffusion extracellular to periplasm, no gene assigned.
- L-alanine [periplasm] + proton [periplasm] <=> L-alanine [cytoplasm] + proton [cytoplasm]. L-Alanine Reversible Transport via Proton Symport, periplasmatic, no gene assigned.
- 7-Amino Nitrozepam [extracellular] <=> 7-Amino Nitrozepam [periplasm]. 7-Amino Nitrozepam diffusion extracellular to periplasm, no gene assigned.
- 7-Amino Nitrozepam [periplasm] <=> 7-Amino Nitrozepam [cytoplasm]. 7-Amino Nitrozepam transport, reversible, hypothetical reaction, periplasmatic, no gene assigned.
- D-Arabinose [extracellular] <=> D-Arabinose [periplasm]. D-Arabinose diffusion extracellular to periplasm, no gene assigned.
- D-Arabinose [periplasm] + proton [periplasm] <=> D-Arabinose [cytoplasm] + proton [cytoplasm]. D-Arabinose transport via proton symport, periplasmatic, no gene assigned.
- L-arginine [extracellular] <=> L-arginine [periplasm]. L-arginine diffusion extracellular to periplasm, no gene assigned.
- L-arginine [periplasm] + proton [periplasm] => L-arginine [cytoplasm] + proton [cytoplasm]. L arginine transport in via proton symport, periplasmatic, no gene assigned.
- L-asparagine [extracellular] <=> L-asparagine [periplasm]. L-asparagine diffusion extracellular to periplasm, no gene assigned.
- L-asparagine [periplasm] + proton [periplasm] <=> L-asparagine [cytoplasm] + proton [cytoplasm]. L-asparagine reversible transport via proton symport, periplasmatic, no gene assigned.
- L-aspartate [extracellular] <=> L-aspartate [periplasm]. L-aspartate diffusion extracellular to periplasm, no gene assigned.
- L-aspartate [periplasm] + proton [periplasm] <=> L-aspartate [cytoplasm] + proton [cytoplasm]. L-aspartate reversible transport via proton symport, periplasmatic, no gene assigned.
- Biotin [extracellular] <=> Biotin [periplasm]. Biotin diffusion extracellular to periplasm, no gene assigned.
- Butyrate [extracellular] <=> Butyrate [periplasm]. butyrate diffusion extracellular to periplasm, no gene assigned.
- Butyrate [periplasm] + proton [periplasm] <=> Butyrate [cytoplasm] + proton [cytoplasm]. Butyrate Transport via Proton Symport, Reversible, periplasmatic, no gene assigned.
- Benzamide [periplasm] + proton [periplasm] <=> Benzamide [cytoplasm] + proton [cytoplasm]. Benzamide transport via proton symport, periplasm, no gene assigned.
- benzoate [cytoplasm] => benzoate [periplasm]. beta-glucuronidase reaction product export Benzoate, periplasmatic, no gene assigned.
- benzoate [extracellular] <=> benzoate [periplasm]. benzoate diffusion extracellular to periplasm, no gene assigned.
- chenodeoxycholate [extracellular] <=> chenodeoxycholate [periplasm]. chenodeoxycholate diffusion extracellular to periplasm, no gene assigned.
- calcium(2+) [extracellular] <=> calcium(2+) [periplasm]. calcium(2+) diffusion extracellular to periplasm (EC 3.6.3.8), no gene assigned.
- calcium(2+) [periplasm] + proton [cytoplasm] => calcium(2+) [cytoplasm] + proton [periplasm]. Calcium transport via proton antiport, irreversible, periplasmatic, no gene assigned.
- L-cysteinylglycine [extracellular] <=> L-cysteinylglycine [periplasm]. L-cysteinylglycine diffusion extracellular to periplasm, no gene assigned.
- ATP [cytoplasm] + L-cysteinylglycine [periplasm] + Water [cytoplasm] => ADP [cytoplasm] + L-cysteinylglycine [cytoplasm] + proton [cytoplasm] + hydrogenphosphate [cytoplasm]. L-cysteinylglycine transport via ABC system, periplasmatic, no gene assigned.
- Chloramphenicol [extracellular] <=> Chloramphenicol [periplasm]. Chloramphenicol diffusion extracellular to periplasm, no gene assigned.
- Chloramphenicol [periplasm] <=> Chloramphenicol [cytoplasm]. Chloramphenicol transport, reversible, hypothetical reaction, periplasmatic, no gene assigned.
- Cholate [extracellular] <=> Cholate [periplasm]. Cholate diffusion extracellular to periplasm, no gene assigned.
- Chloride [extracellular] <=> Chloride [periplasm]. Chloride diffusion extracellular to periplasm, no gene assigned.
- Chloride [periplasm] <=> Chloride [cytoplasm]. Major Facilitator(MFS) TCDB:2.A.1.14.6, periplasmatic, no gene assigned.
- Carbon dioxide [extracellular] <=> Carbon dioxide [periplasm]. carbon dioxide diffusion extracellular to periplasm, no gene assigned.
- Carbon dioxide [periplasm] <=> Carbon dioxide [cytoplasm]. CO2 Transporter via Diffusion, periplasmatic, no gene assigned.
- Co2+ [extracellular] <=> Co2+ [periplasm]. Co2+ diffusion extracellular to periplasm, no gene assigned.
- Co2+ [cytoplasm] <=> Co2+ [periplasm]. cobalt transport in/out via permease (no H+), periplasmatic, no gene assigned.
- Cu2+ [extracellular] <=> Cu2+ [periplasm]. Cu2+ diffusion extracellular to periplasm, no gene assigned.
- ATP [cytoplasm] + Cu2+ [periplasm] + Water [cytoplasm] => ADP [cytoplasm] + Cu2+ [cytoplasm] + proton [cytoplasm] + hydrogenphosphate [cytoplasm]. Copper transport via ABC system, periplasmatic, no gene assigned.
- L-cysteine [extracellular] <=> L-cysteine [periplasm]. L-cysteine diffusion extracellular to periplasm, no gene assigned.
- L-cysteine [periplasm] + proton [periplasm] <=> L-cysteine [cytoplasm] + proton [cytoplasm]. L-cysteine reversible transport via proton symport, periplasmatic, no gene assigned.
- Clonazepam [extracellular] <=> Clonazepam [periplasm]. Clonazepam diffusion extracellular to periplasm, no gene assigned.
- Clonazepam [periplasm] <=> Clonazepam [cytoplasm]. Clonazepam transport, reversible, hypothetical reaction, periplasmatic, no gene assigned.
- deoxycholic acid [extracellular] <=> deoxycholic acid [periplasm]. deoxycholic acid diffusion extracellular to periplasm, no gene assigned.
- glycochenodeoxycholate [extracellular] <=> glycochenodeoxycholate [periplasm]. glycochenodeoxycholate diffusion extracellular to periplasm, no gene assigned.
- Fe2+ [extracellular] <=> Fe2+ [periplasm]. Fe2+ diffusion extracellular to periplasm, no gene assigned.
- ATP [cytoplasm] + Fe2+ [periplasm] + Water [cytoplasm] => ADP [cytoplasm] + Fe2+ [cytoplasm] + proton [cytoplasm] + hydrogenphosphate [cytoplasm]. iron (II) transport via ABC system, periplasmatic, no gene assigned.
- Fe3+ [extracellular] <=> Fe3+ [periplasm]. Fe3+ diffusion extracellular to periplasm, no gene assigned.
- ATP [cytoplasm] + Fe3+ [periplasm] + Water [cytoplasm] => ADP [cytoplasm] + Fe3+ [cytoplasm] + proton [cytoplasm] + hydrogenphosphate [cytoplasm]. iron (III) transport via ABC system, periplasmatic (EC 3.6.3.30), no gene assigned.
- Folate [extracellular] <=> Folate [periplasm]. Folate diffusion extracellular to periplasm, no gene assigned.
- Folate [periplasm] + proton [periplasm] <=> Folate [cytoplasm] + proton [cytoplasm]. FOLt, periplasmatic, no gene assigned.
- Fumarate [extracellular] <=> Fumarate [periplasm]. Fumarate diffusion extracellular to periplasm, no gene assigned.
- Fumarate [periplasm] + proton [periplasm] <=> Fumarate [cytoplasm] + proton [cytoplasm]. fumarate reversible transport via symport, periplasmatic, no gene assigned.
- D-Galactose [extracellular] <=> D-Galactose [periplasm]. D-Galactose diffusion extracellular to periplasm, no gene assigned.
- D-Galactose [periplasm] + 2 proton [periplasm] <=> D-Galactose [cytoplasm] + 2 proton [cytoplasm]. D-Galactose Transport via Proton Symport, periplasmatic, no gene assigned.
- glycocholate [extracellular] <=> glycocholate [periplasm]. Glycocholate diffusion extracellular to periplasm, no gene assigned.
- D-gluconate [extracellular] <=> D-gluconate [periplasm]. D-gluconate diffusion extracellular to periplasm, no gene assigned.
- D-gluconate [periplasm] + proton [periplasm] <=> D-gluconate [cytoplasm] + proton [cytoplasm]. D-gluconate transport via proton symport, reversible, periplasmatic, no gene assigned.
- D-glucose [extracellular] <=> D-glucose [periplasm]. D-glucose diffusion extracellular to periplasm, no gene assigned.
- D-glucose [periplasm] + proton [periplasm] => D-glucose [cytoplasm] + proton [cytoplasm]. D-glucose transport in via proton symport, periplasmatic, no gene assigned.
- L-glutamine [extracellular] <=> L-glutamine [periplasm]. L-glutamine diffusion extracellular to periplasm, no gene assigned.
- ATP [cytoplasm] + L-glutamine [periplasm] + Water [cytoplasm] => ADP [cytoplasm] + L-glutamine [cytoplasm] + proton [cytoplasm] + hydrogenphosphate [cytoplasm]. L-glutamine transport via ABC system, periplasmatic (EC 3.6.3.21), no gene assigned.
- L-glutamate [extracellular] <=> L-glutamate [periplasm]. L-glutamate diffusion extracellular to periplasm, no gene assigned.
- L-glutamate [periplasm] + Sodium [periplasm] <=> L-glutamate [cytoplasm] + Sodium [cytoplasm]. Na+/glutamate symport (reversible), periplasmatic, no gene assigned.
- Glycyl-L-asparagine [extracellular] <=> Glycyl-L-asparagine [periplasm]. Glycyl-L-asparagine diffusion extracellular to periplasm, no gene assigned.
- ATP [cytoplasm] + Glycyl-L-asparagine [periplasm] + Water [cytoplasm] => ADP [cytoplasm] + Glycyl-L-asparagine [cytoplasm] + proton [cytoplasm] + hydrogenphosphate [cytoplasm]. Glycyl-L-asparagine transport via ABC system, periplasmatic, no gene assigned.
- Glycyl-L-aspartate [extracellular] <=> Glycyl-L-aspartate [periplasm]. Glycyl-L-aspartate diffusion extracellular to periplasm, no gene assigned.
- ATP [cytoplasm] + Glycyl-L-aspartate [periplasm] + Water [cytoplasm] => ADP [cytoplasm] + Glycyl-L-aspartate [cytoplasm] + proton [cytoplasm] + hydrogenphosphate [cytoplasm]. Glycyl-L-aspartate transport via ABC system, periplasmatic, no gene assigned.
- glycine betaine [extracellular] <=> glycine betaine [periplasm]. glycine betaine diffusion extracellular to periplasm, no gene assigned.
- ATP [cytoplasm] + glycine betaine [periplasm] + Water [cytoplasm] => ADP [cytoplasm] + glycine betaine [cytoplasm] + proton [cytoplasm] + hydrogenphosphate [cytoplasm]. Glycine betaine transport via ABC system, periplasmatic, no gene assigned.
- Gly-Cys [extracellular] <=> Gly-Cys [periplasm]. Gly-Cys diffusion extracellular to periplasm, no gene assigned.
- ATP [cytoplasm] + Gly-Cys [periplasm] + Water [cytoplasm] => ADP [cytoplasm] + Gly-Cys [cytoplasm] + proton [cytoplasm] + hydrogenphosphate [cytoplasm]. Gly-Cys ABC transporter, periplasmatic, no gene assigned.
- Glycerol [extracellular] <=> Glycerol [periplasm]. Glycerol diffusion extracellular to periplasm, no gene assigned.
- Glycerol [cytoplasm] <=> Glycerol [periplasm]. Glycerol Transport via Channel, periplasmatic, no gene assigned.
- Glycyl-L-glutamine [extracellular] <=> Glycyl-L-glutamine [periplasm]. Glycyl-L-glutamine diffusion extracellular to periplasm, no gene assigned.
- ATP [cytoplasm] + Glycyl-L-glutamine [periplasm] + Water [cytoplasm] => ADP [cytoplasm] + Glycyl-L-glutamine [cytoplasm] + proton [cytoplasm] + hydrogenphosphate [cytoplasm]. Glycyl-L-glutamine transport via ABC system, periplasmatic, no gene assigned.
- Glycyl-L-glutamate [extracellular] <=> Glycyl-L-glutamate [periplasm]. Glycyl-L-glutamate diffusion extracellular to periplasm, no gene assigned.
- ATP [cytoplasm] + Glycyl-L-glutamate [periplasm] + Water [cytoplasm] => ADP [cytoplasm] + Glycyl-L-glutamate [cytoplasm] + proton [cytoplasm] + hydrogenphosphate [cytoplasm]. Glycyl-L-glutamate transport via ABC system, periplasmatic, no gene assigned.
- Glycylleucine [extracellular] <=> Glycylleucine [periplasm]. Glycylleucine diffusion extracellular to periplasm, no gene assigned.
- Glycylleucine [periplasm] + proton [periplasm] => Glycylleucine [cytoplasm] + proton [cytoplasm]. Transport of Glycylleucine by the Apical Pept1 Amino Acid Transporters, periplasmatic, no gene assigned.
- Glycyl-L-methionine [extracellular] <=> Glycyl-L-methionine [periplasm]. Glycyl-L-methionine diffusion extracellular to periplasm, no gene assigned.
- ATP [cytoplasm] + Glycyl-L-methionine [periplasm] + Water [cytoplasm] => ADP [cytoplasm] + Glycyl-L-methionine [cytoplasm] + proton [cytoplasm] + hydrogenphosphate [cytoplasm]. Glycyl-L-methionine transport via ABC system, periplasmatic, no gene assigned.
- Glycylphenylalanine [extracellular] <=> Glycylphenylalanine [periplasm]. Glycylphenylalanine diffusion extracellular to periplasm, no gene assigned.
- ATP [cytoplasm] + Glycylphenylalanine [periplasm] + Water [cytoplasm] => ADP [cytoplasm] + Glycylphenylalanine [cytoplasm] + proton [cytoplasm] + hydrogenphosphate [cytoplasm]. Glycyl-L-phenylalanine transport via ABC system, periplasmatic, no gene assigned.
- Glycylproline [extracellular] <=> Glycylproline [periplasm]. Glycylproline diffusion extracellular to periplasm, no gene assigned.
- ATP [cytoplasm] + Glycylproline [periplasm] + Water [cytoplasm] => ADP [cytoplasm] + Glycylproline [cytoplasm] + proton [cytoplasm] + hydrogenphosphate [cytoplasm]. Glycyl-L-proline transport via ABC system, periplasmatic, no gene assigned.
- Glycyl-L-tyrosine [extracellular] <=> Glycyl-L-tyrosine [periplasm]. Glycyl-L-tyrosine diffusion extracellular to periplasm, no gene assigned.
- ATP [cytoplasm] + Glycyl-L-tyrosine [periplasm] + Water [cytoplasm] => ADP [cytoplasm] + Glycyl-L-tyrosine [cytoplasm] + proton [cytoplasm] + hydrogenphosphate [cytoplasm]. Glycyl-L-tyrosine transport via ABC system, periplasmatic, no gene assigned.
- Glycine [extracellular] <=> Glycine [periplasm]. Glycine diffusion extracellular to periplasm, no gene assigned.
- Water [extracellular] <=> Water [periplasm]. Water diffusion extracellular to periplasm, no gene assigned.
- Water [periplasm] <=> Water [cytoplasm]. H2O Transport via Diffusion, periplasmatic, no gene assigned.
- Hydrogen sulfide [extracellular] <=> Hydrogen sulfide [periplasm]. Hydrogen sulfide diffusion extracellular to periplasm, no gene assigned.
- Hydrogen sulfide [periplasm] <=> Hydrogen sulfide [cytoplasm]. h2s transport (diffusion), periplasmatic, no gene assigned.
- L-histidine [extracellular] <=> L-histidine [periplasm]. L-histidine diffusion extracellular to periplasm, no gene assigned.
- proton [periplasm] + L-histidine [periplasm] <=> proton [cytoplasm] + L-histidine [cytoplasm]. L-histidine reversible transport via proton symport, periplasmatic, no gene assigned.
- Hypoxanthine [extracellular] <=> Hypoxanthine [periplasm]. Hypoxanthine diffusion extracellular to periplasm, no gene assigned.
- Hypoxanthine [periplasm] <=> Hypoxanthine [cytoplasm]. Hypoxanthine Transport, periplasmatic, no gene assigned.
- proton [extracellular] <=> proton [periplasm]. proton diffusion extracellular to periplasm, no gene assigned.
- L-isoleucine [extracellular] <=> L-isoleucine [periplasm]. L-isoleucine diffusion extracellular to periplasm, no gene assigned.
- proton [periplasm] + L-isoleucine [periplasm] <=> proton [cytoplasm] + L-isoleucine [cytoplasm]. L-isoleucine reversible transport via proton symport, periplasmatic, no gene assigned.
- potassium [extracellular] <=> potassium [periplasm]. potassium diffusion extracellular to periplasm, no gene assigned.
- potassium [periplasm] <=> potassium [cytoplasm]. potassium transport via uniport reversible (facilitated diffusion), periplasmatic, no gene assigned.
- proton [periplasm] + potassium [periplasm] + Zinc [cytoplasm] <=> proton [cytoplasm] + potassium [cytoplasm] + Zinc [periplasm]. ZN2t4, periplasmatic, no gene assigned.
- Zinc [extracellular] <=> Zinc [periplasm]. Zinc diffusion extracellular to periplasm, no gene assigned.
- L-lactate [extracellular] <=> L-lactate [periplasm]. L-lactate diffusion extracellular to periplasm, no gene assigned.
- proton [periplasm] + L-lactate [periplasm] <=> proton [cytoplasm] + L-lactate [cytoplasm]. L-Lactate Reversible Transport via Proton Symport, periplasmatic, no gene assigned.
- L-leucine [extracellular] <=> L-leucine [periplasm]. L-leucine diffusion extracellular to periplasm, no gene assigned.
- proton [periplasm] + L-leucine [periplasm] <=> proton [cytoplasm] + L-leucine [cytoplasm]. L-leucine reversible transport via proton symport, periplasmatic, no gene assigned.
- L-lysine [extracellular] <=> L-lysine [periplasm]. L-lysine diffusion extracellular to periplasm, no gene assigned.
- proton [periplasm] + L-lysine [cytoplasm] <=> proton [cytoplasm] + L-lysine [periplasm]. L-lysine transport out via proton antiport reversible, periplasmatic, no gene assigned.
- Glycodeoxycholic Acid [extracellular] <=> Glycodeoxycholic Acid [periplasm]. Glycodeoxycholic Acid diffusion extracellular to periplasm, no gene assigned.
- L-malate [extracellular] <=> L-malate [periplasm]. (S)-malate(2-) diffusion extracellular to periplasm, no gene assigned.
- proton [periplasm] + L-malate [periplasm] <=> proton [cytoplasm] + L-malate [cytoplasm]. L-malate reversible transport via proton symport, periplasmatic, no gene assigned.
- L-methionyl-L-alanine [extracellular] <=> L-methionyl-L-alanine [periplasm]. L-methionyl-L-alanine diffusion extracellular to periplasm, no gene assigned.
- ATP [cytoplasm] + Water [cytoplasm] + L-methionyl-L-alanine [periplasm] => ADP [cytoplasm] + proton [cytoplasm] + L-methionyl-L-alanine [cytoplasm] + hydrogenphosphate [cytoplasm]. L-methionyl-L-alanine transport via ABC system, periplasmatic, no gene assigned.
- L-methionine-R-sulfoxide [extracellular] <=> L-methionine-R-sulfoxide [periplasm]. L-methionine-R-sulfoxide diffusion extracellular to periplasm, no gene assigned.
- ATP [cytoplasm] + Water [cytoplasm] + L-methionine-R-sulfoxide [periplasm] => ADP [cytoplasm] + proton [cytoplasm] + L-methionine-R-sulfoxide [cytoplasm] + hydrogenphosphate [cytoplasm]. L-methionine R-oxide transport via ABC system, periplasmatic, no gene assigned.
- L-Methionine Sulfoxide [extracellular] <=> L-Methionine Sulfoxide [periplasm]. L-Methionine Sulfoxide diffusion extracellular to periplasm, no gene assigned.
- ATP [cytoplasm] + Water [cytoplasm] + L-Methionine Sulfoxide [periplasm] => ADP [cytoplasm] + proton [cytoplasm] + L-Methionine Sulfoxide [cytoplasm] + hydrogenphosphate [cytoplasm]. L-methionine S-oxide transport via ABC system, periplasmatic, no gene assigned.
- D-Methionine [extracellular] <=> D-Methionine [periplasm]. D-Methionine diffusion extracellular to periplasm, no gene assigned.
- ATP [cytoplasm] + Water [cytoplasm] + D-Methionine [periplasm] => ADP [cytoplasm] + proton [cytoplasm] + D-Methionine [cytoplasm] + hydrogenphosphate [cytoplasm]. D-methionine transport via ABC system, periplasmatic, no gene assigned.
- L-methionine [extracellular] <=> L-methionine [periplasm]. L-methionine diffusion extracellular to periplasm, no gene assigned.
- ATP [cytoplasm] + Water [cytoplasm] + L-methionine [periplasm] => ADP [cytoplasm] + proton [cytoplasm] + L-methionine [cytoplasm] + hydrogenphosphate [cytoplasm]. L-methionine transport via ABC system, periplasmatic, no gene assigned.
- magnesium [extracellular] <=> magnesium [periplasm]. magnesium diffusion extracellular to periplasm, no gene assigned.
- ATP [cytoplasm] + Water [cytoplasm] + magnesium [periplasm] => ADP [cytoplasm] + proton [cytoplasm] + magnesium [cytoplasm] + hydrogenphosphate [cytoplasm]. magnesium transport via ABC system, periplasmatic, no gene assigned.
- magnesium [cytoplasm] <=> magnesium [periplasm]. magnesium transport in/out via permease (no H+), periplasmatic, no gene assigned.
- Menaquinone 8 [cytoplasm] <=> Menaquinone 8 [periplasm]. Menaquinone Secretion/ Uptake (Menaquinone 8), periplasmatic, no gene assigned.
- Menaquinone 8 [extracellular] <=> Menaquinone 8 [periplasm]. Menaquinone 8 diffusion extracellular to periplasm, no gene assigned.
- Mn2+ [extracellular] <=> Mn2+ [periplasm]. Mn2+ diffusion extracellular to periplasm, no gene assigned.
- proton [periplasm] + Mn2+ [periplasm] => proton [cytoplasm] + Mn2+ [cytoplasm]. manganese transport in via proton symport, periplasmatic, no gene assigned.
- Sodium [extracellular] <=> Sodium [periplasm]. Sodium diffusion extracellular to periplasm, no gene assigned.
- Nitrite [cytoplasm] => Nitrite [periplasm]. nark, periplasmatic, no gene assigned.
- Nitrite [extracellular] <=> Nitrite [periplasm]. Nitrite diffusion extracellular to periplasm, no gene assigned.
- proton [periplasm] + Sodium [cytoplasm] <=> proton [cytoplasm] + Sodium [periplasm]. Sodium Proton Antiporter (H:Na Is 1:1), periplasmatic, no gene assigned.
- proton [cytoplasm] + Nicotinamide [cytoplasm] <=> proton [periplasm] + Nicotinamide [periplasm]. Nicotinamide transport by proton symport reversible, periplasmatic, no gene assigned.
- Nicotinamide [extracellular] <=> Nicotinamide [periplasm]. Nicotinamide diffusion extracellular to periplasm, no gene assigned.
- Nitrosochloramphenicol [extracellular] <=> Nitrosochloramphenicol [periplasm]. Nitrosochloramphenicol diffusion extracellular to periplasm, no gene assigned.
- Nitrosochloramphenicol [periplasm] <=> Nitrosochloramphenicol [cytoplasm]. Nitrosochloramphenicol transport, reversible, hypothetical reaction, periplasmatic, no gene assigned.
- Ammonium [periplasm] <=> Ammonium [cytoplasm]. Transport of Ammonium ion, periplasmatic, no gene assigned.
- Ammonium [extracellular] <=> Ammonium [periplasm]. Ammonium diffusion extracellular to periplasm, no gene assigned.
- nickel [extracellular] <=> nickel [periplasm]. nickel diffusion extracellular to periplasm, no gene assigned.
- ATP [cytoplasm] + Water [cytoplasm] + nickel [periplasm] => ADP [cytoplasm] + proton [cytoplasm] + nickel [cytoplasm] + hydrogenphosphate [cytoplasm]. nickel transport via ABC system, periplasmatic, no gene assigned.
- Nitrazepam, Benzalin, Neozepam [extracellular] <=> Nitrazepam, Benzalin, Neozepam [periplasm]. Nitrazepam, Benzalin, Neozepam diffusion extracellular to periplasm, no gene assigned.
- Nitrazepam, Benzalin, Neozepam [periplasm] <=> Nitrazepam, Benzalin, Neozepam [cytoplasm]. Nitrazepam transport, reversible, hypothetical reaction, periplasmatic, no gene assigned.
- O2 [periplasm] => O2 [cytoplasm]. O2 transport in via diffusion, periplasmatic, no gene assigned.
- O2 [extracellular] <=> O2 [periplasm]. O2 diffusion extracellular to periplasm, no gene assigned.
- Protoheme [extracellular] <=> Protoheme [periplasm]. Protoheme diffusion extracellular to periplasm, no gene assigned.
- ATP [cytoplasm] + Water [cytoplasm] + Protoheme [periplasm] => ADP [cytoplasm] + proton [cytoplasm] + Protoheme [cytoplasm] + hydrogenphosphate [cytoplasm]. Heme transport via ABC system, periplasmatic, no gene assigned.
- L-phenylalanine [extracellular] <=> L-phenylalanine [periplasm]. L-phenylalanine diffusion extracellular to periplasm, no gene assigned.
- proton [periplasm] + L-phenylalanine [periplasm] <=> proton [cytoplasm] + L-phenylalanine [cytoplasm]. L-phenylalanine reversible transport via proton symport, periplasmatic, no gene assigned.
- Pimelate [extracellular] <=> Pimelate [periplasm]. Pimelate diffusion extracellular to periplasm, no gene assigned.
- Pimelate [periplasm] <=> Pimelate [cytoplasm]. pimelate transport via diffusion, reversible, periplasmatic, no gene assigned.
- proton [periplasm] + hydrogenphosphate [periplasm] <=> proton [cytoplasm] + hydrogenphosphate [cytoplasm]. Transport of Orthophosphate, periplasmatic, no gene assigned.
- hydrogenphosphate [extracellular] <=> hydrogenphosphate [periplasm]. hydrogenphosphate diffusion extracellular to periplasm, no gene assigned.
- (R)-Pantothenate [extracellular] <=> (R)-Pantothenate [periplasm]. (R)-Pantothenate diffusion extracellular to periplasm, no gene assigned.
- Sodium [periplasm] + (R)-Pantothenate [periplasm] => Sodium [cytoplasm] + (R)-Pantothenate [cytoplasm]. Pantothenate sodium symporter, periplasmatic, no gene assigned.
- proton [cytoplasm] + Diphosphate [cytoplasm] => proton [periplasm] + Diphosphate [periplasm]. Diphosphate export via proton symport, periplasmatic, no gene assigned.
- Diphosphate [extracellular] <=> Diphosphate [periplasm]. Diphosphate diffusion extracellular to periplasm, no gene assigned.
- L-proline [extracellular] <=> L-proline [periplasm]. L-proline diffusion extracellular to periplasm, no gene assigned.
- L-proline [periplasm] <=> L-proline [cytoplasm]. Transport of Proline via Pat4, periplasmatic, no gene assigned.
- ATP [cytoplasm] + Water [cytoplasm] + L-proline [periplasm] => ADP [cytoplasm] + proton [cytoplasm] + hydrogenphosphate [cytoplasm] + L-proline [cytoplasm]. L-proline transport via ABC system, periplasmatic, no gene assigned.
- proton [periplasm] + L-proline [periplasm] => proton [cytoplasm] + L-proline [cytoplasm]. L proline transport in via proton symport, periplasmatic, no gene assigned.
- Sodium [periplasm] + L-proline [periplasm] => Sodium [cytoplasm] + L-proline [cytoplasm]. Na+/Proline-L Symporter, periplasmatic, no gene assigned.
- Putrescine [extracellular] <=> Putrescine [periplasm]. Putrescine diffusion extracellular to periplasm, no gene assigned.
- proton [periplasm] + Putrescine [periplasm] => proton [cytoplasm] + Putrescine [cytoplasm]. putrescine transport in via proton symport, periplasmatic, no gene assigned.
- Pyridoxine [extracellular] <=> Pyridoxine [periplasm]. Pyridoxine diffusion extracellular to periplasm, no gene assigned.
- ATP [cytoplasm] + Water [cytoplasm] + Pyridoxine [periplasm] => ADP [cytoplasm] + proton [cytoplasm] + hydrogenphosphate [cytoplasm] + Pyridoxine [cytoplasm]. Pyridoxine transport via ECF transporter, periplasmatic, no gene assigned.
- Pyruvate [extracellular] <=> Pyruvate [periplasm]. pyruvate diffusion extracellular to periplasm, no gene assigned.
- proton [periplasm] + Pyruvate [periplasm] <=> proton [cytoplasm] + Pyruvate [cytoplasm]. Transport of Pyruvate Reversible via Proton Symport, periplasmatic, no gene assigned.
- Riboflavin [extracellular] <=> Riboflavin [periplasm]. Riboflavin diffusion extracellular to periplasm, no gene assigned.
- proton [periplasm] + Riboflavin [periplasm] <=> proton [cytoplasm] + Riboflavin [cytoplasm]. riboflavin transport in via proton symport reversible, periplasmatic, no gene assigned.
- L-serine [extracellular] <=> L-serine [periplasm]. L-serine diffusion extracellular to periplasm, no gene assigned.
- proton [periplasm] + L-serine [periplasm] => proton [cytoplasm] + L-serine [cytoplasm]. Major Facilitator (Mfs) Tcdb:2.A.18.8.1, periplasmatic, no gene assigned.
- L-serine [periplasm] <=> L-serine [cytoplasm]. Major Facilitator (Mfs) Tcdb:2.A.1.44.1, periplasmatic, no gene assigned.
- sulfate [extracellular] <=> sulfate [periplasm]. sulfate diffusion extracellular to periplasm, no gene assigned.
- proton [periplasm] + sulfate [periplasm] <=> proton [cytoplasm] + sulfate [cytoplasm]. sulfate transport in via proton symport, periplasmatic, no gene assigned.
- Spermidine [extracellular] <=> Spermidine [periplasm]. Spermidine diffusion extracellular to periplasm, no gene assigned.
- ATP [cytoplasm] + Water [cytoplasm] + Spermidine [periplasm] => ADP [cytoplasm] + proton [cytoplasm] + hydrogenphosphate [cytoplasm] + Spermidine [cytoplasm]. spermidine transport via ABC system, periplasmatic (EC 3.6.3.31), no gene assigned.
- Succinate [extracellular] <=> Succinate [periplasm]. Succinate diffusion extracellular to periplasm, no gene assigned.
- proton [periplasm] + Succinate [periplasm] <=> proton [cytoplasm] + Succinate [cytoplasm]. succinate transport via proton symport, periplasmatic, no gene assigned.
- Taurine [extracellular] <=> Taurine [periplasm]. Taurine diffusion extracellular to periplasm, no gene assigned.
- taurocholate [extracellular] <=> taurocholate [periplasm]. Taurocholate diffusion extracellular to periplasm, no gene assigned.
- taurochenodeoxycholate [extracellular] <=> taurochenodeoxycholate [periplasm]. taurochenodeoxycholate diffusion extracellular to periplasm, no gene assigned.
- Taurodeoxycholic acid [extracellular] <=> Taurodeoxycholic acid [periplasm]. Taurodeoxycholic acid diffusion extracellular to periplasm, no gene assigned.
- Thiamin [extracellular] <=> Thiamin [periplasm]. Thiamin diffusion extracellular to periplasm, no gene assigned.
- proton [cytoplasm] + Thiamin [periplasm] <=> proton [periplasm] + Thiamin [cytoplasm]. Thiamine Transport in via Proton Antiport, periplasmatic, no gene assigned.
- Thymidine [extracellular] <=> Thymidine [periplasm]. Thymidine diffusion extracellular to periplasm, no gene assigned.
- proton [periplasm] + Thymidine [periplasm] <=> proton [cytoplasm] + Thymidine [cytoplasm]. Thymidine Transport in via Proton Symport Reversible, periplasmatic, no gene assigned.
- Urea [extracellular] <=> Urea [periplasm]. Urea diffusion extracellular to periplasm, no gene assigned.
- Urea [periplasm] <=> Urea [cytoplasm]. Urea Transport via Facilitate Diffusion, periplasmatic, no gene assigned.
- L-valine [extracellular] <=> L-valine [periplasm]. L-valine diffusion extracellular to periplasm, no gene assigned.
- proton [periplasm] + L-valine [periplasm] <=> proton [cytoplasm] + L-valine [cytoplasm]. L-valine reversible transport via proton symport, periplasmatic, no gene assigned.

Subsystem: Transport, periplasmatic